AGORA 1.03 Prevotella buccae ATCC 33574: Transport, extracellular
Organism: Prevotella buccae ATCC 33574
114 reactions and 33 genes.

reaction | equation | compartment | EC | gene rule | PMID
26DAPt2r: meso-2,6-Diaminoheptanedioate transport via proton symport, reversible | meso-2,6-Diaminoheptanedioate [extracellular space] + H+ [extracellular space] ⇌ meso-2,6-Diaminoheptanedioate [cytosol] + H+ [cytosol] | several | - | - | -
2DMMQ8abc: 2-Demethylmenaquinone 8 uptake via ABC transporter | 2-Demethylmenaquinone 8 [extracellular space] + ATP [cytosol] + H2O [cytosol] → 2-Demethylmenaquinone 8 [cytosol] + ADP [cytosol] + H+ [cytosol] + phosphate [cytosol] | several | - | - | -
2OBUTt2r: 2-Oxobutanoate transport via proton symport, reversible | 2-Oxobutanoate [extracellular space] + H+ [extracellular space] ⇌ 2-Oxobutanoate [cytosol] + H+ [cytosol] | several | - | - | -
4ABZt2: 4-aminobenzoic acid transport via proton symport | 4-Aminobenzoate [extracellular space] + H+ [extracellular space] → 4-Aminobenzoate [cytosol] + H+ [cytosol] | several | - | - | -
4HBZt2: 4-Hydroxybenzoate transport via proton symport | 4-hydroxybenzoate [extracellular space] + H+ [extracellular space] ⇌ 4-hydroxybenzoate [cytosol] + H+ [cytosol] | several | - | - | -
ACt2r: Acetate Reversible Transport via Proton Symport | acetate [extracellular space] + H+ [extracellular space] ⇌ acetate [cytosol] + H+ [cytosol] | several | - | - | -
ADEt2r: adenine transport in via proton symport, reversible | Adenine [extracellular space] + H+ [extracellular space] ⇌ Adenine [cytosol] + H+ [cytosol] | several | - | - | -
ADNCNT3tc: Adenosine Transport Cnt3 | Adenosine [extracellular space] + H+ [extracellular space] ⇌ Adenosine [cytosol] + H+ [cytosol] | several | - | g.3531.peg.97 | -
ADOCBLabc: Adenosylcobalamin transport via ABC system | Adenosylcobalamin [extracellular space] + ATP [cytosol] + H2O [cytosol] → Adenosylcobalamin [cytosol] + ADP [cytosol] + H+ [cytosol] + phosphate [cytosol] | several | - | g.3531.peg.155 and unknown gene and g.3531.peg.257 | -
ALAt2r: L-Alanine Reversible Transport via Proton Symport | L-alanine [extracellular space] + H+ [extracellular space] ⇌ L-alanine [cytosol] + H+ [cytosol] | several | - | - | -
AMPt2: AMP transport in via proton symport, irreversible | AMP [extracellular space] + H+ [extracellular space] → AMP [cytosol] + H+ [cytosol] | several | - | - | -
ARBabc: L-arabinose transport via ABC system | L-arabinose [extracellular space] + ATP [cytosol] + H2O [cytosol] → ADP [cytosol] + L-arabinose [cytosol] + H+ [cytosol] + phosphate [cytosol] | several | 3.6.3.17 | - | -
ARGt2: L arginine transport in via proton symport | L-argininium(1+) [extracellular space] + H+ [extracellular space] → L-argininium(1+) [cytosol] + H+ [cytosol] | several | - | - | -
ASNt2r: L-asparagine reversible transport via proton symport | L-asparagine [extracellular space] + H+ [extracellular space] ⇌ L-asparagine [cytosol] + H+ [cytosol] | several | - | - | -
ASPt2r: L-aspartate reversible transport via proton symport | L-aspartate(1-) [extracellular space] + H+ [extracellular space] ⇌ L-aspartate(1-) [cytosol] + H+ [cytosol] | several | - | - | -
CAt4i: Calcium transport via proton antiport, irreversible | calcium(2+) [extracellular space] + H+ [cytosol] → calcium(2+) [cytosol] + H+ [extracellular space] | several | - | unknown gene | -
CBL1abc: Cob(1)alamin transport via ABC system | ATP [cytosol] + Cob(I)alamin [extracellular space] + H2O [cytosol] → ADP [cytosol] + Cob(I)alamin [cytosol] + H+ [cytosol] + phosphate [cytosol] | several | 3.6.3.33 | g.3531.peg.257 and unknown gene and g.3531.peg.834 and g.3531.peg.155 | -
CBL2abc: Cob(II)alamin transport via ABC system | ATP [cytosol] + Cob(II)alamin [extracellular space] + H2O [cytosol] → ADP [cytosol] + Cob(II)alamin [cytosol] + H+ [cytosol] + phosphate [cytosol] | several | - | g.3531.peg.155 and unknown gene and g.3531.peg.257 | -
CD2abc1: cadmium transport out via ABC system | ATP [cytosol] + Cadmium [cytosol] + H2O [cytosol] → ADP [cytosol] + Cadmium [extracellular space] + H+ [cytosol] + phosphate [cytosol] | several | 3.6.3.3, 3.6.3.46 | g.3531.peg.441 or g.3531.peg.2533 | -
CELLBabc: Cellobiose transport via ATP transporter | ATP [cytosol] + cellobiose [extracellular space] + H2O [cytosol] → ADP [cytosol] + cellobiose [cytosol] + H+ [cytosol] + phosphate [cytosol] | several | - | - | -
CGLYt3_2_: Cys-Gly Transport in via Proton Symport | L-cysteinylglycine [extracellular space] + 2 H+ [extracellular space] → L-cysteinylglycine [cytosol] + 2 H+ [cytosol] | several | - | - | -
CHORt: chorismate transport in/out via proton symport | chorismate [extracellular space] + H+ [extracellular space] ⇌ chorismate [cytosol] + H+ [cytosol] | several | - | - | -
CO2t: CO2 Transporter via Diffusion | CO2 [extracellular space] ⇌ CO2 [cytosol] | several | - | unknown gene | -
CRO4t3: chromate transport out via proton antiport | chromate [cytosol] + H+ [extracellular space] ⇌ chromate [extracellular space] + H+ [cytosol] | several | - | g.3531.peg.1713 or g.3531.peg.1888 | -
CSNt2: cytosine transport in via proton symport | cytosine [extracellular space] + H+ [extracellular space] → cytosine [cytosol] + H+ [cytosol] | several | - | - | -
CYTDt2r: Cytidine Transport in via Proton Symport, Reversible | Cytidine [extracellular space] + H+ [extracellular space] ⇌ Cytidine [cytosol] + H+ [cytosol] | several | - | g.3531.peg.97 | -
Coabc: Cobalt transport via ABC system | ATP [cytosol] + Co2+ [extracellular space] + H2O [cytosol] → ADP [cytosol] + Co2+ [cytosol] + H+ [cytosol] + phosphate [cytosol] | several | - | - | -
DADNt2r: deoxyadenosine transport in via proton symport reversible | 2-deoxyadenosine [extracellular space] + H+ [extracellular space] ⇌ 2-deoxyadenosine [cytosol] + H+ [cytosol] | several | - | unknown gene and g.3531.peg.97 | -
DCYTt2r: deoxycytidine transport in via proton symport reversible | Deoxycytidine [extracellular space] + H+ [extracellular space] ⇌ Deoxycytidine [cytosol] + H+ [cytosol] | several | - | g.3531.peg.97 | -
DGSNt2: deoxyguanosine transport in via proton symport | Deoxyguanosine [extracellular space] + H+ [extracellular space] → Deoxyguanosine [cytosol] + H+ [cytosol] | several | - | g.3531.peg.97 | -
DINSt2: deoxyinosine transport in via proton symport | Deoxyinosine [extracellular space] + H+ [extracellular space] → Deoxyinosine [cytosol] + H+ [cytosol] | several | - | g.3531.peg.97 | -
DURIt2: deoxyuridine transport in via proton symport | Deoxyuridine [extracellular space] + H+ [extracellular space] → Deoxyuridine [cytosol] + H+ [cytosol] | several | - | g.3531.peg.97 | -
FE2abc: iron (II) transport via ABC system | ATP [cytosol] + Fe2+ [extracellular space] + H2O [cytosol] → ADP [cytosol] + Fe2+ [cytosol] + H+ [cytosol] + phosphate [cytosol] | several | - | g.3531.peg.1656 | -
FE2DH: Fe2 NAD oxidoreductase | 2 Fe2+ + H+ + NAD+ ⇌ 2 Fe3+ + NADH | cytosol | - | g.3531.peg.297 | -
FE3abc: iron (III) transport via ABC system | ATP [cytosol] + Fe3+ [extracellular space] + H2O [cytosol] → ADP [cytosol] + Fe3+ [cytosol] + H+ [cytosol] + phosphate [cytosol] | several | 3.6.3.30 | unknown gene | -
FOLabc: Folate transport via ECF transporter | ATP [cytosol] + Folate [extracellular space] + H2O [cytosol] → ADP [cytosol] + Folate [cytosol] + H+ [cytosol] + phosphate [cytosol] | several | - | - | -
FORt2r: formate transport in via proton symport | Formate [extracellular space] + H+ [extracellular space] ⇌ Formate [cytosol] + H+ [cytosol] | several | - | - | -
FRUt2r: D-fructose transport in via proton symport reversible | D-Fructose [extracellular space] + H+ [extracellular space] ⇌ D-Fructose [cytosol] + H+ [cytosol] | several | - | - | -
GALTpts: Galactitol transport via PEP:Pyr PTS | galactitol [extracellular space] + Phosphoenolpyruvate [cytosol] → Galactitol 1-phosphate [cytosol] + pyruvate [cytosol] | several | - | g.3531.peg.2275 and unknown genes | -
GALURt2r: galacturonate transport in via proton symport | D-Galacturonate [cytosol] + H+ [cytosol] ⇌ D-Galacturonate [extracellular space] + H+ [extracellular space] | several | - | g.3531.peg.2103 | -
GCALDt: Glycoaldehydye reversible transport | glycolaldehyde [extracellular space] ⇌ glycolaldehyde [cytosol] | several | - | - | -
GLCURt2r: glucuronate transport in via proton symport | D-glucuronate [extracellular space] + H+ [extracellular space] ⇌ D-glucuronate [cytosol] + H+ [cytosol] | several | - | g.3531.peg.2103 | -
GLCabc: D-glucose transport via ABC system | ATP [cytosol] + D-glucose [extracellular space] + H2O [cytosol] → ADP [cytosol] + D-glucose [cytosol] + H+ [cytosol] + phosphate [cytosol] | several | 3.6.3.17 | - | -
GLNt2r: L-glutamine reversible transport via proton symport | L-glutamine [extracellular space] + H+ [extracellular space] ⇌ L-glutamine [cytosol] + H+ [cytosol] | several | - | - | -
GLYCt: Glycerol Transport via Channel | Glycerol [cytosol] ⇌ Glycerol [extracellular space] | several | - | - | -
GSNt2r: Guanosine Transport in via Proton Symport Reversible | Guanosine [extracellular space] + H+ [extracellular space] ⇌ Guanosine [cytosol] + H+ [cytosol] | several | - | g.3531.peg.97 | -
GTHOXti3: oxidized glutathione irreversible uniport | Oxidized glutathione [extracellular space] → Oxidized glutathione [cytosol] | several | - | unknown gene | -
GUAt: Transport of Guanine | Guanine [extracellular space] ⇌ Guanine [cytosol] | several | - | - | -
GUAt2: guanine transport in via proton symport | Guanine [extracellular space] + H+ [extracellular space] → Guanine [cytosol] + H+ [cytosol] | several | - | - | -
H2Ot: H2O Transport via Diffusion | H2O [extracellular space] ⇌ H2O [cytosol] | several | - | unknown gene | -
H2St: h2s transport (diffusion) | Hydrogen sulfide [extracellular space] ⇌ Hydrogen sulfide [cytosol] | several | - | - | -
HEMEti: Heme transport via ABC system | ATP [cytosol] + H2O [cytosol] + Protoheme [extracellular space] → ADP [cytosol] + H+ [cytosol] + Protoheme [cytosol] + phosphate [cytosol] | several | 3.6.3.41 | unknown gene | -
HG2abc: Mercury (Hg+2) ABC transporter | ATP [cytosol] + H2O [cytosol] + Hg2+ [cytosol] → ADP [cytosol] + H+ [cytosol] + Hg2+ [extracellular space] + phosphate [cytosol] | several | - | g.3531.peg.2533 or g.3531.peg.441 | -
HYXNti: Hypoxanthine transport irreversible | Hypoxanthine [extracellular space] → Hypoxanthine [cytosol] | several | - | g.3531.peg.1780 | -
INSt2: Inosine Transport in via Proton Symport, Reversible | H+ [extracellular space] + Inosine [extracellular space] ⇌ H+ [cytosol] + Inosine [cytosol] | several | - | g.3531.peg.97 | -
ISOBUTt2r: Isobutyrate transport via proton symport | H+ [extracellular space] + Isobutyrate, 2-Methylpropanoate [extracellular space] ⇌ H+ [cytosol] + Isobutyrate, 2-Methylpropanoate [cytosol] | several | - | - | -
ISOCAPRt2r: Isocaproate transport via proton symport | H+ [extracellular space] + Isocaproate [extracellular space] ⇌ H+ [cytosol] + Isocaproate [cytosol] | several | - | - | -
ISOVALt2r: Isovalerate transport via proton symport | H+ [extracellular space] + Isovalerate, 3-Methylbutanoate [extracellular space] ⇌ H+ [cytosol] + Isovalerate, 3-Methylbutanoate [cytosol] | several | - | - | -
LCTSabc: lactose transport via ABC system (import) | ATP [cytosol] + H2O [cytosol] + Lactose [extracellular space] → ADP [cytosol] + H+ [cytosol] + Lactose [cytosol] + phosphate [cytosol] | several | - | - | -
LEUt2r: L-leucine reversible transport via proton symport | H+ [extracellular space] + L-leucine [extracellular space] ⇌ H+ [cytosol] + L-leucine [cytosol] | several | - | - | -
LYSt3r: L-lysine transport out via proton antiport reversible | H+ [extracellular space] + L-lysinium(1+) [cytosol] ⇌ H+ [cytosol] + L-lysinium(1+) [extracellular space] | several | - | g.3531.peg.606 | -
L_LACt2r: L-Lactate Reversible Transport via Proton Symport | H+ [extracellular space] + (S)-lactate [extracellular space] ⇌ H+ [cytosol] + (S)-lactate [cytosol] | several | - | g.3531.peg.1559 | -
MALTabc: maltose transport via ABC system | ATP [cytosol] + H2O [cytosol] + Maltose [extracellular space] → ADP [cytosol] + H+ [cytosol] + Maltose [cytosol] + phosphate [cytosol] | several | 3.6.3.19 | - | -
MANTRabc: mannotriose transport via ABC transporter | ATP [cytosol] + H2O [cytosol] + mannotriose (beta-1,4) [extracellular space] → ADP [cytosol] + H+ [cytosol] + mannotriose (beta-1,4) [cytosol] + phosphate [cytosol] | several | - | - | -
MANabc: mannose transport via ABC transporter | ATP [cytosol] + H2O [cytosol] + D-Mannose [extracellular space] → ADP [cytosol] + H+ [cytosol] + D-Mannose [cytosol] + phosphate [cytosol] | several | - | - | -
MELIBabc: melibiose transport via ABC system (import) | ATP [cytosol] + H2O [cytosol] + Melibiose [extracellular space] → ADP [cytosol] + H+ [cytosol] + Melibiose [cytosol] + phosphate [cytosol] | several | - | - | -
METSOXR1r: L-methionine-S-oxide reductase, reversible | L-Methionine Sulfoxide + Reduced thioredoxin ⇌ H2O + L-methionine + Oxidized thioredoxin | cytosol | - | g.3531.peg.1680 | -
METt2r: L-methionine reversible transport via proton symport | H+ [extracellular space] + L-methionine [extracellular space] ⇌ H+ [cytosol] + L-methionine [cytosol] | several | - | - | -
MG2abc: magnesium transport via ABC system | ATP [cytosol] + H2O [cytosol] + magnesium [extracellular space] → ADP [cytosol] + H+ [cytosol] + magnesium [cytosol] + phosphate [cytosol] | several | 3.6.3.2 | unknown gene | -
MK8t: Menaquinone Secretion/ Uptake (Menaquinone 8) | Menaquinone 8 [cytosol] ⇌ Menaquinone 8 [extracellular space] | several | - | - | -
MNt2: manganese transport in via proton symport | H+ [extracellular space] + Mn2+ [extracellular space] → H+ [cytosol] + Mn2+ [cytosol] | several | - | unknown gene | -
NACt2r: Nicotinic acid transport by proton symport reversible | H+ [cytosol] + Nicotinate [cytosol] ⇌ H+ [extracellular space] + Nicotinate [extracellular space] | several | - | - | -
NAt3_1: Sodium Proton Antiporter (H:Na Is 1:1) | H+ [extracellular space] + Sodium [cytosol] ⇌ H+ [cytosol] + Sodium [extracellular space] | several | - | g.3531.peg.2551 or (unknown gene and g.3531.peg.2551) | -
NH4tb: Transport of Ammonium ion | Ammonium [extracellular space] ⇌ Ammonium [cytosol] | several | - | - | -
O2t: O2 Transport (Diffusion) | O2 [extracellular space] ⇌ O2 [cytosol] | several | - | unknown gene | -
OCDCAt2: Octadecanoate transport via proton symport | H+ [extracellular space] + octadecanoate (n-C18:0) [extracellular space] → H+ [cytosol] + octadecanoate (n-C18:0) [cytosol] | several | - | unknown gene | -
OCDCEAtr: Fatty Acid Transport via Diffusion | octadecenoate (n-C18:1) [extracellular space] ⇌ octadecenoate (n-C18:1) [cytosol] | several | - | - | -
ORNt2r: orntithine reversible transport in via proton symport | H+ [extracellular space] + Ornithine [extracellular space] ⇌ H+ [cytosol] + Ornithine [cytosol] | several | - | - | -
PBt: Lead (Pb+2) ABC transporter | ATP [cytosol] + H2O [cytosol] + Lead [cytosol] → ADP [cytosol] + H+ [cytosol] + Lead [extracellular space] + phosphate [cytosol] | several | - | g.3531.peg.441 or g.3531.peg.2533 | -
PHEt2r: L-phenylalanine reversible transport via proton symport | H+ [extracellular space] + L-phenylalanine [extracellular space] ⇌ H+ [cytosol] + L-phenylalanine [cytosol] | several | - | - | -
PIabc: phosphate transport via ABC system | ATP [cytosol] + H2O [cytosol] + phosphate [extracellular space] → ADP [cytosol] + H+ [cytosol] + 2 phosphate [cytosol] | several | 3.6.3.27 | - | -
PIt7ir | 3 Sodium [extracellular space] + phosphate [extracellular space] → 3 Sodium [cytosol] + phosphate [cytosol] | several | - | g.3531.peg.1915 or g.3531.peg.1192 | -
PPAt2: propionate transporter, irreversible | propionate [cytosol] → propionate [extracellular space] | several | - | - | -
PYDAMabc: Pyridoxamine transport via ECF transporter | ATP [cytosol] + H2O [cytosol] + Pyridoxamine [extracellular space] → ADP [cytosol] + H+ [cytosol] + phosphate [cytosol] + Pyridoxamine [cytosol] | several | - | - | -
PYDXNabc: Pyridoxine transport via ECF transporter | ATP [cytosol] + H2O [cytosol] + Pyridoxine [extracellular space] → ADP [cytosol] + H+ [cytosol] + phosphate [cytosol] + Pyridoxine [cytosol] | several | - | - | -
PYDXabc: Pyridoxal transport via ECF transporter | ATP [cytosol] + H2O [cytosol] + Pyridoxal [extracellular space] → ADP [cytosol] + H+ [cytosol] + phosphate [cytosol] + Pyridoxal [cytosol] | several | - | - | -
Q8abc: Ubiquinone-8 uptake via ABC transporter | ATP [cytosol] + H2O [cytosol] + Ubiquinone-8 [extracellular space] → ADP [cytosol] + H+ [cytosol] + phosphate [cytosol] + Ubiquinone-8 [cytosol] | several | - | - | -
RAFFabc: raffinose transport via ABC system (import) | ATP [cytosol] + H2O [cytosol] + Raffinose [extracellular space] → ADP [cytosol] + H+ [cytosol] + phosphate [cytosol] + Raffinose [cytosol] | several | - | - | -
RMNt2: L-rhamnose transport via proton symport | H+ [extracellular space] + L-Rhamnose [extracellular space] ⇌ H+ [cytosol] + L-Rhamnose [cytosol] | several | - | g.3531.peg.2458 | -
SALCpts: salicin transport via PEP:Pyr PTS | Phosphoenolpyruvate [cytosol] + Salicin [extracellular space] → pyruvate [cytosol] + Salicin 6-phosphate [cytosol] | several | - | - | -
SERt2r: L-serine reversible transport via proton symport | H+ [extracellular space] + L-serine [extracellular space] ⇌ H+ [cytosol] + L-serine [cytosol] | several | - | - | -
SHEMEabc: Siroheme transport via ABC system | ATP [cytosol] + H2O [cytosol] + Siroheme [extracellular space] → ADP [cytosol] + H+ [cytosol] + phosphate [cytosol] + Siroheme [cytosol] | several | - | - | -
SO4t2: sulfate transport in via proton symport | H+ [extracellular space] + sulfate [extracellular space] ⇌ H+ [cytosol] + sulfate [cytosol] | several | - | unknown gene | -
SPMDabc: spermidine transport via ABC system | ATP [cytosol] + H2O [cytosol] + Spermidine [extracellular space] → ADP [cytosol] + H+ [cytosol] + phosphate [cytosol] + Spermidine [cytosol] | several | 3.6.3.31 | unknown gene | -
STYSabc: stachyose transport via ABC system (import) | ATP [cytosol] + H2O [cytosol] + Stachyose [extracellular space] → ADP [cytosol] + H+ [cytosol] + phosphate [cytosol] + Stachyose [cytosol] | several | - | - | -
SUCCt2r: succinate transport via proton symport | H+ [extracellular space] + Succinate [extracellular space] ⇌ H+ [cytosol] + Succinate [cytosol] | several | - | - | -
SUCRt2: sucrose transport in via proton symport | H+ [extracellular space] + Sucrose [extracellular space] → H+ [cytosol] + Sucrose [cytosol] | several | - | - | -
THMDt2r: Thymidine Transport in via Proton Symport Reversible | H+ [extracellular space] + Thymidine [extracellular space] ⇌ H+ [cytosol] + Thymidine [cytosol] | several | - | g.3531.peg.97 | -
THMt3: Thiamine Transport in via Proton Antiport | H+ [cytosol] + Thiamin [extracellular space] ⇌ H+ [extracellular space] + Thiamin [cytosol] | several | - | unknown gene | -
THRt2r: L-threonine reversible transport via proton symport | H+ [extracellular space] + L-threonine [extracellular space] ⇌ H+ [cytosol] + L-threonine [cytosol] | several | - | - | -
TSULabc: thiosulfate transport via ABC system | ATP [cytosol] + H2O [cytosol] + thiosulfate(2-) [extracellular space] → ADP [cytosol] + H+ [cytosol] + phosphate [cytosol] + thiosulfate(2-) [cytosol] | several | 3.6.3.25 | unknown gene | -
TTDCAt2: Tetradecanoate transport via proton symport | H+ [extracellular space] + tetradecanoate (n-C14:0) [extracellular space] → H+ [cytosol] + tetradecanoate (n-C14:0) [cytosol] | several | - | unknown gene | -
URAt2: uracil transport in via proton symport | H+ [extracellular space] + uracil [extracellular space] → H+ [cytosol] + uracil [cytosol] | several | - | g.3531.peg.1787 | -
URIt2r: Uridine Transport in via Proton Symport Reversible | H+ [extracellular space] + Uridine [extracellular space] ⇌ H+ [cytosol] + Uridine [cytosol] | several | - | g.3531.peg.97 | -
VALt2r: L-valine reversible transport via proton symport | H+ [extracellular space] + L-valine [extracellular space] ⇌ H+ [cytosol] + L-valine [cytosol] | several | - | - | -
XANt2: xanthine transport in via proton symport | H+ [extracellular space] + Xanthine [extracellular space] → H+ [cytosol] + Xanthine [cytosol] | several | - | g.3531.peg.1453 | -
XYLabc: D-xylose transport via ABC system | ATP [cytosol] + H2O [cytosol] + aldehydo-D-xylose [extracellular space] → ADP [cytosol] + H+ [cytosol] + phosphate [cytosol] + aldehydo-D-xylose [cytosol] | several | - | - | -
XYLt: D-Xylose Reversible Transport | aldehydo-D-xylose [extracellular space] ⇌ aldehydo-D-xylose [cytosol] | several | - | (g.3531.peg.1812 or g.3531.peg.1704 or g.3531.peg.778) or (g.3531.peg.53 and unknown gene) | -
ZNabc: zinc transport via ABC system | ATP [cytosol] + H2O [cytosol] + Zinc [extracellular space] → ADP [cytosol] + H+ [cytosol] + phosphate [cytosol] + Zinc [cytosol] | several | 3.6.3.5 | g.3531.peg.2197 and g.3531.peg.2015 and g.3531.peg.2112 | -
r2137: Major Facilitator(MFS) TCDB:2.A.1.14.6 | Chloride [extracellular space] ⇌ Chloride [cytosol] | several | - | g.3531.peg.2125 | -
Cuabc: Copper transport via ABC system | ATP [cytosol] + Cu2+ [extracellular space] + H2O [cytosol] → ADP [cytosol] + Cu2+ [cytosol] + H+ [cytosol] + phosphate [cytosol] | several | 3.6.3.4 | g.3531.peg.441 or g.3531.peg.2533 | -
Cut1: Copper export via ATPase | ATP [cytosol] + Cu2+ [cytosol] + H2O [cytosol] → ADP [cytosol] + Cu2+ [extracellular space] + H+ [cytosol] + phosphate [cytosol] | several | 3.6.3, 3.6.3.4 | g.3531.peg.441 or g.3531.peg.2533 | -
Kt1r: potassium transport via uniport reversible (facilitated diffusion) | potassium [extracellular space] ⇌ potassium [cytosol] | several | - | g.3531.peg.434 | -
Kt3: potassium proton antiporter irreversible | H+ [extracellular space] + potassium [cytosol] → H+ [cytosol] + potassium [extracellular space] | several | - | g.3531.peg.2362 or g.3531.peg.2426 | -